Skeletal Muscle ['T3(81448)'] (ACabbia/tissueModels-distance): Steroid biosynthesis
Organism: an organism or community that the file does not name
6 reactions and 7 genes.
The model file names no subsystems; reactions are grouped by the subsystem or pathway that their identifiers have in BiGG, VMH, KEGG or MetaCyc, so a group may be only a fragment of its pathway.

reaction | equation | compartment | EC | gene rule | PMID
C-14 sterol reductase | 4,4-dimethyl-5alpha-cholesta-8,14,24-trien-3beta-ol + H+ + NADPH(4-) -> 14-demethyllanosterol + NADP(3-) | endoplasmic reticulum | - | HGNC:11863 | -
lanosterol synthase | (S)-2,3-epoxysqualene -> lanosterol | endoplasmic reticulum | 5.4.99.7 | HGNC:6708 | -
mevalonate kinase (atp) | ATP(4-) + (R)-mevalonate -> (R)-5-phosphonatomevalonate(3-) + ADP(3-) + H+ | peroxisome | 2.7.1.36 | HGNC:7530 | -
phosphomevalonate kinase | (R)-5-phosphonatomevalonate(3-) + ATP(4-) -> (R)-5-diphosphomevalonic acid + ADP(3-) | peroxisome | 2.7.4.2 | HGNC:9141 | -
diphosphomevalonate decarboxylase | (R)-5-diphosphomevalonic acid + ATP(4-) -> ADP(3-) + CO2 + isopentenyl diphosphate(3-) + phosphate | peroxisome | 4.1.1.33 | HGNC:7529 | -
isopentenyl-diphosphate D-isomerase | isopentenyl diphosphate(3-) <-> prenyl diphosphate(3-) | peroxisome | 5.3.3.2 | HGNC:23487 or HGNC:5387 | -